Streptomycin biosynthesis in Zygosaccharomyces rouxii (strain ATCC 2623 / CBS 732 / NBRC 1130 / NCYC 568 / NRRL Y-229)
Subsystem of Path2Models BMID000000140682, a genome-scale metabolic model of Zygosaccharomyces rouxii (strain ATCC 2623 / CBS 732 / NBRC 1130 / NCYC 568 / NRRL Y-229). It holds 4 reactions and 7 genes.
The model assigns no subsystems; reactions are grouped by the KEGG pathway of their KEGG reaction, so a group may be only a fragment of its pathway. Arrows are two-way because the pipeline did not curate directions.

- beta-D-glucose 6-phosphate(2-) ⇌ 1D-myo-inositol 3-phosphate(2-) in the intracellular. 1D-myo-inositol-3-phosphate lyase (isomerizing) (EC 5.5.1.4), encoded by ZYRO0G18150g. KEGG R07324.
- H2O + 1D-myo-inositol 3-phosphate(2-) ⇌ myo-inositol + phosphate in the intracellular. 1D-myo-Inositol 3-phosphate phosphohydrolase (EC 3.1.3.25), encoded by ZYRO0G16346g or ZYRO0G16544g. KEGG R01187.
- H(+) + beta-D-glucose 6-phosphate(2-) + ADP ⇌ ATP + D-glucopyranose in the intracellular. ATP:D-glucose 6-phosphotransferase (EC 2.7.1.1, 2.7.1.2), encoded by ZYRO0E09878g or ZYRO0F17864g. KEGG R00299.
- beta-D-glucose 6-phosphate(2-) ⇌ alpha-D-glucose 1-phosphate(2-) in the intracellular. alpha-D-Glucose 1-phosphate 1,6-phosphomutase (EC 5.4.2.2, 5.4.2.5), encoded by ZYRO0G02508g or ZYRO0G14190g. KEGG R08639.

Genes: ZYRO0G18150g, ZYRO0G16346g, ZYRO0G16544g, ZYRO0E09878g, ZYRO0F17864g, ZYRO0G02508g, ZYRO0G14190g